UDP-N-acetyl-D-glucosamine biosynthesis I in an organism or community that the file does not name
Subsystem of Rectum.out.p_ctg.gfa.seq.fa.len.linear.fa.bin.313 (ParkinsonLab/ChickenGIT_modeling), a genome-scale metabolic model of an organism or community that the file does not name. It holds 3 reactions and 2 genes.

- D-Glucosamine1-phosphate <=> D-Glucosamine phosphate in the cytosol. D-Glucosamine 1-phosphate 1,6-phosphomutase (EC 5.4.2.10), encoded by Rectum_out_p_ctg_gfa_seq_fa_len_linear_f_145602_144271.
- Acetyl-CoA + D-Glucosamine1-phosphate => H+ + CoA + N-Acetyl-D-glucosamine1-phosphate in the cytosol. Acetyl-CoA:D-glucosamine-1-phosphate N-acetyltransferase (EC 2.3.1.157), encoded by Rectum_out_p_ctg_gfa_seq_fa_len_linear_f_383711_382377.
- UTP + N-Acetyl-D-glucosamine1-phosphate <=> PPi + UDP-N-acetylglucosamine in the cytosol. UTP:N-acetyl-alpha-D-glucosamine-1-phosphate uridylyltransferase (EC 2.7.7.23), encoded by Rectum_out_p_ctg_gfa_seq_fa_len_linear_f_383711_382377.

Genes: Rectum_out_p_ctg_gfa_seq_fa_len_linear_f_383711_382377, Rectum_out_p_ctg_gfa_seq_fa_len_linear_f_145602_144271